Pyrimidine metabolism in Mycoplasma sp. (ex Biomphalaria glabrata)
Subsystem of 1749074.0 (lanl/friendlyNets), a genome-scale metabolic model of Mycoplasma sp. (ex Biomphalaria glabrata). It holds 26 reactions and 14 genes.
The model file names no subsystems; reactions are grouped by the subsystem or pathway that their identifiers have in BiGG, VMH, KEGG or MetaCyc, so a group may be only a fragment of its pathway.

- dCMP + H2O => Deoxycytidine + Phosphate in the cytosol. 2'-Deoxycytidine 5'-monophosphate phosphohydrolase (EC 3.1.3.-, 3.1.3.5), encoded by WP_085056352.1.
- H2O + H+ + dCMP => NH3 + dUMP in the cytosol. dCMP aminohydrolase (EC 3.5.4.12), encoded by WP_085056385.1.
- ATP + H+ + dUMP <=> dUDP + ADP in the cytosol. ATP:dUMP phosphotransferase (EC 2.7.4.4, 2.7.4.9), encoded by WP_085056216.1.
- H2O + dUMP => Deoxyuridine + Phosphate in the cytosol. 2'-Deoxyuridine 5'-monophosphate phosphohydrolase (EC 3.1.3.5), encoded by WP_085056352.1.
- Phosphate + Deoxyuridine <=> Uracil + deoxyribose-1-phosphate in the cytosol. deoxyuridine:orthophosphate 2-deoxy-D-ribosyltransferase (EC 2.4.2.1, 2.4.2.23, 2.4.2.3), encoded by WP_085056134.1.
- 5-10-Methylenetetrahydrofolate + dUMP => dTMP + Dihydrofolate in the cytosol. 5,10-Methylenetetrahydrofolate:dUMP C-methyltransferase (EC 2.1.1.45), encoded by WP_085056388.1.
- dTMP + H2O => Thymidine + Phosphate in the cytosol. Thymidylate 5'-phosphohydrolase (EC 3.1.3.35, 3.1.3.5), encoded by WP_085056352.1.
- ATP + Thymidine => ADP + H+ + dTMP in the cytosol. ATP:thymidine 5'-phosphotransferase (EC 2.7.1.21), no gene assigned.
- ATP + H+ + dTMP <=> dTDP + ADP in the cytosol. ATP:dTMP phosphotransferase (EC 2.7.4.12, 2.7.4.13, 2.7.4.9), encoded by WP_085056216.1.
- ATP + dTDP => ADP + TTP in the cytosol. ATP:dTDP phosphotransferase (EC 2.7.4.6), no gene assigned.
- H2O + CMP => Cytidine + Phosphate in the cytosol. Cytidine-5'-monophosphate phosphohydrolase (EC 3.1.3.5, 3.1.3.91), encoded by WP_085056352.1.
- H2CO3 + H2O + 2 ATP + L-Glutamine => 2 ADP + Phosphate + L-Glutamate + 2 H+ + Carbamoylphosphate in the cytosol. hydrogen-carbonate:L-glutamine amido-ligase (ADP-forming, carbamate-phosphorylating) (EC 6.3.5.5), encoded by WP_085056194.1 and WP_085056196.1.
- L-Aspartate + Carbamoylphosphate => N-Carbamoyl-L-aspartate + Phosphate + H+ in the cytosol. Carbamoyl-phosphate:L-aspartate carbamoyltransferase (EC 2.1.3.2), encoded by WP_085056197.1.
- H+ + N-Carbamoyl-L-aspartate => H2O + S-Dihydroorotate in the cytosol. (S)-Dihydroorotate amidohydrolase (EC 3.5.2.3), no gene assigned.
- S-Dihydroorotate + NAD <=> NADH + H+ + Orotate in the cytosol. (S)-dihydroorotate:NAD+ oxidoreductase (EC 1.3.1.14, 1.3.3.2), encoded by WP_085056201.1.
- Orotate + PRPP => PPi + H+ + Orotidylic acid in the cytosol. Orotidine-5'-phosphate:diphosphate phospho-alpha-D-ribosyl-transferase (EC 2.4.2.10), encoded by WP_085056200.1.
- Orotidylic acid + H+ => CO2 + UMP in the cytosol. orotidine-5'-phosphate carboxy-lyase (UMP-forming) (EC 4.1.1.23), encoded by WP_085056205.1.
- H2O + UMP => Uridine + Phosphate in the cytosol. Uridine 5'-monophosphate phosphohydrolase (EC 3.1.3.5), encoded by WP_085056352.1.
- ATP + H+ + UMP <=> ADP + UDP in the cytosol. ATP:UMP phosphotransferase (EC 2.7.4.14, 2.7.4.22, 2.7.4.4), encoded by WP_085056426.1.
- ATP + CMP + H+ => ADP + CDP in the cytosol. ATP:CMP phosphotransferase (EC 2.7.4.14, 2.7.4.25), no gene assigned.
- ATP + CDP => ADP + CTP in the cytosol. ATP:CDP phosphotransferase (EC 2.7.4.6), no gene assigned.
- CTP + trdrd => H2O + dCTP + trdox in the cytosol. 2'-Deoxyuridine 5'-triphosphate:oxydized-thioredoxin 2'-oxidoreductase (EC 1.17.4.2), no gene assigned.
- NADPH + H+ + trdox <=> NADP + trdrd in the cytosol. NADPH:oxidized-thioredoxin oxidoreductase (EC 1.6.4.5, 1.8.1.9), encoded by WP_232297040.1.
- ATP + UDP => ADP + UTP in the cytosol. ATP:UDP phosphotransferase (EC 2.7.4.6), no gene assigned.
- H2O + ATP + L-Glutamine + UTP => ADP + Phosphate + L-Glutamate + CTP + 2 H+ in the cytosol. UTP:L-glutamine amido-ligase (ADP-forming) (EC 6.3.4.2), encoded by WP_237076056.1.
- ATP + NH3 + UTP => ADP + Phosphate + CTP + 2 H+ in the cytosol. UTP:ammonia ligase(ADP-forming) (EC 6.3.4.2), encoded by WP_237076056.1.

Genes: WP_085056352.1, WP_085056205.1, WP_085056385.1, WP_085056200.1, WP_237076056.1, WP_085056197.1, WP_085056194.1, WP_085056196.1, WP_085056201.1, WP_085056216.1, WP_085056426.1, WP_085056134.1, WP_232297040.1, WP_085056388.1